One subsystem of AGORA2 Campylobacter jejuni subsp jejuni 51037, a genome-scale metabolic model of Campylobacter jejuni subsp jejuni 51037, version 2.01: 8 reactions and 8 genes.

- Acetyl-CoA + L-glutamate → N-acetyl-L-glutamate(2-) + Coenzyme A + proton in the cytosol. N-acetylglutamate synthase (EC 2.3.1.1), encoded by 889227.3.983_2.peg.
- N(2)-acetyl-L-ornithine + Water ⇌ Acetate + Ornithine in the cytosol. Acetylornithine deacetylase, reversible (EC 3.5.1.14, 3.5.1.16), encoded by 889227.3.985_8.peg.
- L-arginine + Glycine ⇌ guanidinoacetic acid + Ornithine in the cytosol. Glycine Amidinotransferase, Cytosolic (EC 2.1.4.1), encoded by WP_002872996.1 or CJE28_RS02440.
- Carbamoyl phosphate + Ornithine ⇌ L-citrulline + proton + hydrogenphosphate in the cytosol. ornithine carbamoyltransferase (EC 2.1.3.3), encoded by 889227.3.6_21.peg.
- proton + Ornithine → Carbon dioxide + Putrescine in the cytosol. Ornithine Decarboxylase (EC 4.1.1.17), encoded by CJE28_RS03960 or WP_002869725.1.
- S-Adenosylmethioninamine + Putrescine → 5-Methylthioadenosine + proton + Spermidine in the cytosol. Spermidine Synthase (EC 2.5.1.16), no gene assigned.
- 2-acetamido-5-oxopentanoate + Nicotinamide adenine dinucleotide phosphate + hydrogenphosphate ⇌ N-acetyl-L-gamma-glutamyl phosphate(3-) + proton + Nicotinamide adenine dinucleotide phosphate - reduced in the cytosol. N-acetyl-g-glutamyl-phosphate reductase (EC 1.2.1.38), encoded by 889227.3.984_5.peg.
- L-Glutamate 5-semialdehyde → 1-Pyrroline-5-carboxylate + Water + proton in the cytosol. L-Glutamate 5-Semialdehyde Dehydratase (Spontaneous), no gene assigned.

Genes: 889227.3.983_2.peg, 889227.3.985_8.peg, 889227.3.984_5.peg, WP_002872996.1, CJE28_RS02440, 889227.3.6_21.peg, CJE28_RS03960, WP_002869725.1

Subsystem: Urea cycle